One subsystem of AGORA2 Mogibacterium sp CM50, a genome-scale metabolic model of Mogibacterium sp CM50, version 2.01: 12 reactions.
Reactions are grouped by the subsystem they have in other AGORA2 strains.

reaction | equation | compartment | EC | gene rule | PMID
Hydroxybenzoate octaprenyltransferase | 4-hydroxybenzoate + all-trans-Octaprenyl diphosphate -> 3-Octaprenyl-4-hydroxybenzoate + Diphosphate | cytoplasm | 2.5.1.39 | - | -
Octaprenyl-hydroxybenzoate decarboxylase | 3-Octaprenyl-4-hydroxybenzoate + H+ -> 2-Octaprenylphenol + CO2 | cytoplasm | 4.1.1.- | - | -
2-Octaprenylphenol hydroxylase (anaerobic) | 2-Octaprenylphenol + 2 ATP + 3 H2O + NAD+ -> 2-Octaprenyl-6-hydroxyphenol + 2 ADP + 3 H+ + NADH + 2 phosphate | cytoplasm | - | - | -
2-octaprenyl-6-hydroxyphenol methylase | 2-Octaprenyl-6-hydroxyphenol + S-Adenosyl-L-methionine -> 2-Octaprenyl-6-methoxyphenol + S-Adenosyl-L-homocysteine + H+ | cytoplasm | 2.1.1.222, 2.1.1.64 | - | -
2-octaprenyl-6-methoxyphenol hydroxylase (anaerobic) | 2-Octaprenyl-6-methoxyphenol + 2 ATP + 3 H2O + NAD+ -> 2-Octaprenyl-6-methoxy-1,4-benzoquinol + 2 ADP + 3 H+ + NADH + 2 phosphate | cytoplasm | 1.14.13.- | - | -
2-Octaprenyl-6-methoxy-benzoquinol methylase | 2-Octaprenyl-6-methoxy-1,4-benzoquinol + S-Adenosyl-L-methionine -> 2-Octaprenyl-3-methyl-6-methoxy- 1,4-benzoquinol + S-Adenosyl-L-homocysteine + H+ | cytoplasm | 2.1.1.201 | - | -
2-Octaprenyl-3-methyl-6-methoxy-1,4-benzoquinol hydroxylase (anaerobic) | 2-Octaprenyl-3-methyl-6-methoxy- 1,4-benzoquinol + 2 ATP + 3 H2O + NAD+ -> 2-Octaprenyl-3-methyl-5-hydroxy-6-methoxy-1,4-benzoquinol + 2 ADP + 3 H+ + NADH + 2 phosphate | cytoplasm | 1.14.13.- | - | -
3-Dimethylubiquinonol 3-methyltransferase | 2-Octaprenyl-3-methyl-5-hydroxy-6-methoxy-1,4-benzoquinol + S-Adenosyl-L-methionine -> S-Adenosyl-L-homocysteine + H+ + Ubiquinol-8 | cytoplasm | 2.1.1.64 | - | -
S-adenosylmethione:2-demthylmenaquinone methyltransferase (menaquinone 7), reversed | S-Adenosyl-L-homocysteine + H+ + Menaquinone 7 -> 2-Demethylmenaquinone 7 + S-Adenosyl-L-methionine | cytoplasm | 2.1.1.163 | - | -
1,4-dihydroxy-2-naphthoate polyprenyltransferase | 2-Demethylmenaquinone 7 + CO2 + NADH + Diphosphate -> 1,4-Dihydroxy-2-naphthoate + all-trans-Heptaprenyl diphosphate + NAD+ | cytoplasm | 2.5.1.74 | - | -
1,4-dihydroxy-2-naphthoate octaprenyltransferase | 1,4-Dihydroxy-2-naphthoate + H+ + all-trans-Octaprenyl diphosphate -> 2-Demethylmenaquinol 8 + CO2 + Diphosphate | cytoplasm | 2.5.1.74 | - | -
S-adenosylmethione:2-demthylmenaquinole methyltransferase (menaquinone 8) | 2-Demethylmenaquinol 8 + S-Adenosyl-L-methionine -> S-Adenosyl-L-homocysteine + H+ + Menaquinol 8 | cytoplasm | 2.1.1.163 | - | -

Subsystem: Ubiquinone and other terpenoid-quinone biosynthesis